Path2Models BMID000000142133: Biosynthesis of vancomycin group antibiotics
Organism: Caldisphaera lagunensis (strain DSM 15908 / JCM 11604 / IC-154)
1 reaction and 1 gene.
The model assigns no subsystems; reactions are grouped by the KEGG pathway of their KEGG reaction, so a group may be only a fragment of its pathway. Arrows are two-way because the pipeline did not curate directions.

reaction | equation | compartment | EC | gene rule | PMID
dTDPglucose 4,6-hydro-lyase | H2O + dTDP-4-dehydro-6-deoxy-alpha-D-glucose <=> dTDP-alpha-D-glucose | intracellular | 4.2.1.46 | rfbB [Calag_0943] | -